Pathway: Starch and sucrose metabolism - Streptococcus salivarius JIM8777
KEGG pathway stj00500
Organism: Streptococcus salivarius JIM8777 (Prokaryotes > Bacteria > Bacilli > Streptococcus)
Derived from the reference map by orthology, which does not show that the pathway is active here.
Class: Metabolism > Carbohydrate metabolism

## Glycogen biosynthesis, glucose-1P => glycogen/starch (module M00854, complete in this genome)
1. D-Glucose 1-phosphate => UDP-glucose. UTP + D-Glucose 1-phosphate <=> Diphosphate + UDP-glucose (R00289, EC 2.7.7.9). Catalysed by UTP--glucose-1-phosphate uridylyltransferase: galU (SALIVA_1903).
2. UDP-glucose => Amylose. Reaction R00292. No gene is listed for this step.
3. From the substrate of step 1: D-Glucose 1-phosphate => ADP-glucose. ATP + D-Glucose 1-phosphate <=> Diphosphate + ADP-glucose (R00948, EC 2.7.7.27). Catalysed by glucose-1-phosphate adenylyltransferase: glgC (SALIVA_1486), SALIVA_1487.
4. ADP-glucose => Amylose. ADP-glucose + Amylose <=> ADP + Amylose (R02421, EC 2.4.1.21). Catalysed by starch synthase: SALIVA_1485.
5. Amylose <=> Starch (R02110, EC 2.4.1.18). Catalysed by 1,4-alpha-glucan branching enzyme: glgB (SALIVA_1488).

## Glycogen degradation, glycogen => glucose-6P (module M00855, complete in this genome)
1. Starch => D-Glucose 1-phosphate. Starch + Orthophosphate <=> Amylose + D-Glucose 1-phosphate (R02111, EC 2.4.1.1). Catalysed by glycogen phosphorylase: SALIVA_1484, glgP (SALIVA_1085); 4-alpha-glucanotransferase: malQ (SALIVA_1084); pullulanase: pulA-1 (SALIVA_1489).
2. D-Glucose 1-phosphate <=> D-Glucose 6-phosphate (R08639, EC 5.4.2.2). Catalysed by phosphoglucomutase: pgmA (SALIVA_1246).

## Further reactions
D-Glucose => D-Glucose 6-phosphate. ATP + D-Glucose <=> ADP + D-Glucose 6-phosphate (R00299, EC 2.7.1.2). Catalysed by glucokinase: glcK (SALIVA_0781).
D-Glucose 6-phosphate <=> D-Fructose 6-phosphate (R00771, EC 5.3.1.9). Catalysed by glucose-6-phosphate isomerase: pgi (SALIVA_0191).
alpha,alpha'-Trehalose 6-phosphate => D-Glucose + D-Glucose 6-phosphate. H2O + alpha,alpha'-Trehalose 6-phosphate <=> D-Glucose + D-Glucose 6-phosphate (R00837, EC 3.2.1.93). Catalysed by trehalose-6-phosphate hydrolase: treA (SALIVA_1951).
alpha,alpha-Trehalose => alpha,alpha'-Trehalose 6-phosphate. alpha,alpha-Trehalose + Protein N(pi)-phospho-L-histidine <=> alpha,alpha'-Trehalose 6-phosphate + Protein histidine (R02780, EC 2.7.1.201). Catalysed by trehalose PTS system EIIBC or EIIBCA component: treP (SALIVA_1953).
Cellobiose => 6-Phospho-beta-D-glucosyl-(1,4)-D-glucose. Protein N(pi)-phospho-L-histidine + Cellobiose <=> Protein histidine + 6-Phospho-beta-D-glucosyl-(1,4)-D-glucose (R11172, EC 2.7.1.205). Catalysed by cellobiose PTS system EIIC component: celB (SALIVA_1385).
6-Phospho-beta-D-glucosyl-(1,4)-D-glucose => D-Glucose 6-phosphate + D-Glucose. 6-Phospho-beta-D-glucosyl-(1,4)-D-glucose + H2O <=> D-Glucose + D-Glucose 6-phosphate (R00839, EC 3.2.1.86). Catalysed by 6-phospho-beta-glucosidase: bglA (SALIVA_1054), bglA2 (SALIVA_1702).
Starch <=> Dextrin + Maltose (R02112, EC 3.2.1.1). Catalysed by alpha-amylase: amyS (SALIVA_1589).
Maltose => Maltose 6'-phosphate. Protein N(pi)-phospho-L-histidine + Maltose <=> Protein histidine + Maltose 6'-phosphate (R04111, EC 2.7.1.208). Catalysed by maltose PTS system EIICB or EIICBA component: PTSG (SALIVA_0189).
Maltose 6'-phosphate => Maltose. Maltose 6'-phosphate + H2O <=> Maltose + Orthophosphate (R10486, EC 3.1.3.90). Catalysed by maltose 6'-phosphate phosphatase: SALIVA_0190.
Maltose => D-Glucose + Amylose. Amylose + n D-Glucose <=> n Maltose (R05196, EC 2.4.1.25). Catalysed by 4-alpha-glucanotransferase: malQ.
Maltodextrin => Maltose. Maltodextrin + H2O <=> Maltose (R11262, EC 3.2.1.1). Catalysed by alpha-amylase: amyS.
Sucrose => D-Glucose + D-Fructose. Sucrose + H2O <=> D-Fructose + D-Glucose (R00801, EC 3.2.1.26). Catalysed by beta-fructofuranosidase: scrB (SALIVA_1805).
D-Fructose => D-Fructose 6-phosphate. ATP + D-Fructose <=> ADP + D-Fructose 6-phosphate (R00760, EC 2.7.1.4). Catalysed by fructokinase: scrK (SALIVA_1803).
Sucrose => Sucrose 6-phosphate. Sucrose + Protein N(pi)-phospho-L-histidine <=> Sucrose 6-phosphate + Protein histidine (R00811, EC 2.7.1.211). Catalysed by sucrose PTS system EIIBCA or EIIBC component: scrA (SALIVA_1804).
Sucrose 6-phosphate => D-Fructose + D-Glucose 6-phosphate. Sucrose 6-phosphate + H2O <=> D-Fructose + D-Glucose 6-phosphate (R03921, EC 3.2.1.26). Catalysed by beta-fructofuranosidase: scrB.
Sucrose => D-Fructose + Dextran. Sucrose + Dextran <=> D-Fructose + Dextran (R02120, EC 2.4.1.5). Catalysed by dextransucrase: SALIVA_1432.
Dextran <=> Isomaltose (R11309, EC 3.2.1.11). Catalysed by dextranase: SALIVA_0163.
Levan <=> Levanbiose (R11311, EC 3.2.1.65). Catalysed by levanase: fruB (SALIVA_0329).

## Compounds on the reference map, across all species
UDP-glucose; D-Glucose; D-Fructose 6-phosphate; Sucrose; D-Glucose 6-phosphate; D-Fructose; D-Glucose 1-phosphate; Cellobiose; Maltose; Isomaltose; Starch; Dextran; GDP-glucose; ADP-glucose; CDP-glucose; beta-D-Glucose 1-phosphate; alpha,alpha'-Trehalose 6-phosphate; Amylose; Dextrin; Cellulose; beta-D-Glucoside; 1,3-beta-D-Glucan; Cyclomaltodextrin; alpha,alpha-Trehalose; alpha-D-Glucose 1,6-bisphosphate; Levanbiose; Cellodextrin; Maltodextrin; Sucrose 6'-phosphate; Maltose 6'-phosphate; (2,1-beta-D-Fructosyl)n; 6-Phospho-beta-D-glucosyl-(1,4)-D-glucose; 3-Ketosucrose; Levan; 1-alpha-D-[(1->4)-alpha-D-Glucosyl](n-1)-alpha-D-glucopyranoside; Sucrose 6-phosphate; alpha-Maltose 1-phosphate

## Modules complete in this genome
Glycogen degradation, glycogen => glucose-6P (M00855)
Glycogen biosynthesis, glucose-1P => glycogen/starch (M00854)

## Related pathways
Glycolysis / Gluconeogenesis; Amino sugar and nucleotide sugar metabolism
